BiGGr 562_17358: Reactions with no subsystem (part 1 of 4)
Organism: Escherichia coli (genome 562.17358)
578 reactions and 250 genes.

- ADP alpha-D-glucoside(2-) → ADP(3-) + Glycogen + hydron in the cytosol. Glycogen synthase (ADPGlc), encoded by EEFDBINF_04144.
- Glycogen + phosphate → D-glucopyranose 1-phosphate(2-) in the cytosol. Glycogen phosphorylase, encoded by EEFDBINF_04143 or EEFDBINF_04130.
- Maltoheptaose + phosphate ⇌ D-glucopyranose 1-phosphate(2-) + Maltohexaose in the cytosol. Maltodextrin phosphorylase (maltoheptaose), encoded by EEFDBINF_04130.
- Maltohexaose + phosphate ⇌ D-glucopyranose 1-phosphate(2-) + Maltopentaose in the cytosol. Maltodextrin phosphorylase (maltohexaose), encoded by EEFDBINF_04130.
- H2O + Maltopentaose → D-glucopyranose + Maltotetraose in the cytosol. Maltodextrin glucosidase (maltopentaose), encoded by EEFDBINF_00429.
- H2O + Maltotetraose → D-glucopyranose + Maltotriose in the cytosol. Maltodextrin glucosidase (maltotetraose), encoded by EEFDBINF_00429.
- H2O + Maltotriose → D-glucopyranose + maltose in the cytosol. Maltodextrin glucosidase (maltotriose), encoded by EEFDBINF_00429.
- maltose + Maltopentaose → D-glucopyranose + Maltohexaose in the cytosol. Amylomaltase (maltopentaose), encoded by EEFDBINF_04129.
- H2O + Maltohexaose → D-glucopyranose + Maltopentaose in the cytosol. Maltodextrin glucosidase (maltohexaose), encoded by EEFDBINF_00429.
- Maltopentaose + phosphate ⇌ D-glucopyranose 1-phosphate(2-) + Maltotetraose in the cytosol. Maltodextrin phosphorylase (maltopentaose), encoded by EEFDBINF_04130.
- maltose + Maltotetraose → D-glucopyranose + Maltopentaose in the cytosol. Amylomaltase (maltotetraose), encoded by EEFDBINF_04129.
- maltose + Maltohexaose → D-glucopyranose + Maltoheptaose in the cytosol. Amylomaltase (maltohexaose), encoded by EEFDBINF_04129.
- H2O + Maltoheptaose → D-glucopyranose + Maltohexaose in the cytosol. Maltodextrin glucosidase (maltoheptaose), encoded by EEFDBINF_00429.
- maltose + Maltotriose → D-glucopyranose + Maltotetraose in the cytosol. Amylomaltase (maltotriose), encoded by EEFDBINF_04129.
- Glycogen → Branching glycogen in the cytosol. 1,4-alpha-glucan branching enzyme (glycogen -> bglycogen), encoded by EEFDBINF_04147.
- Branching glycogen + phosphate → D-glucopyranose 1-phosphate(2-) in the cytosol. Glycogen phosphorylase, encoded by EEFDBINF_04130 or EEFDBINF_04143.
- Branching glycogen → Glycogen in the cytosol. 1,4-alpha-glucan branching enzyme (glycogen -> bglycogen), encoded by EEFDBINF_04146.
- 0.000223 (6R)-10-formyltetrahydrofolate(2-) [cytosol] + 0.000223 2-demethylmenaquinol-8 [cytosol] + 2.5e-05 di-mu-sulfido-diiron(2+) [cytosol] + 0.000248 tetra-mu3-sulfido-tetrairon(2+) [cytosol] + 0.000223 5-Methyltetrahydrofolate [cytosol] + 0.000279 acetyl-CoA(4-) [cytosol] + 0.000223 cobamamide [cytosol] + 0.499149 L-alanine [cytosol] + 0.000223 (S)-S-adenosyl-L-methionine [cytosol] + 0.28742 L-argininium(1+) [cytosol] + 0.234232 L-asparagine [cytosol] + 0.234232 L-aspartate(1-) [cytosol] + 75.5522 ATP(4-) [cytosol] + 2e-06 biotinate [cytosol] + 0.004952 calcium(2+) [cytosol] + 0.000223 chorismate(2-) [cytosol] + 0.004952 chloride [cytosol] + 0.002944 Cardiolipin (tetrahexadecanoyl, n-C16:0) [periplasm] + 0.00229 Cardiolipin (tetrahexadec-9-enoyl, n-C16:1) [periplasm] + 0.00118 Cardiolipin (tetraoctadec-11-enoyl, n-C18:1) [periplasm] + 0.000168 coenzyme A(4-) [cytosol] + 2.4e-05 cobalt(2+) [cytosol] + 0.008151 Core oligosaccharide lipid A [extracellular space] + 0.129799 CTP(4-) [cytosol] + 0.000674 copper(2+) [cytosol] + 0.088988 L-cysteine zwitterion [cytosol] + 0.024805 dATP(4-) [cytosol] + 0.025612 dCTP(4-) [cytosol] + 0.025612 dGTP(4-) [cytosol] + 0.024805 dTTP(4-) [cytosol] + 0.000223 enterobactin [cytosol] + 0.000223 FAD [cytosol] + 0.006388 iron(2+) [cytosol] + 0.007428 iron(3+) [cytosol] + 0.255712 L-glutamine [cytosol] + 0.255712 L-glutamate(1-) [cytosol] + 0.595297 glycine [cytosol] + 0.154187 Glycogen [cytosol] + 0.000223 glutathionate(1-) [cytosol] + 0.209121 GTP(4-) [cytosol] + 70.0288 H2O [cytosol] + 0.000223 ferroheme o(2-) [cytosol] + 0.092056 L-histidine zwitterion [cytosol] + 0.282306 L-isoleucine zwitterion [cytosol] + 0.18569 potassium(1+) [cytosol] + 0.437778 L-leucine zwitterion [cytosol] + 3e-06 Lipoate (protein bound) [cytosol] + 0.333448 L-lysinium(1+) [cytosol] + 3.1e-05 malonyl-CoA(5-) [cytosol] + 0.149336 L-methionine [cytosol] + 0.008253 magnesium(2+) [cytosol] + 0.000223 (6R)-5,10-methylenetetrahydrofolate(2-) [cytosol] + 0.000658 manganese(2+) [cytosol] + 7e-06 molybdate [cytosol] + 7e-06 Molybdopterin cytosine dinucleotide [cytosol] + 7e-06 Molybdopterin guanine dinucleotide [cytosol] + 0.000223 menaquinol-8 [cytosol] + 0.001345 Two linked disacharide tripeptide murein units (uncrosslinked, middle of chain) [periplasm] + 0.000605 Two disacharide linked murein units, tripeptide crosslinked tetrapeptide (A2pm->D-ala) (middle of chain) [periplasm] + 0.005381 Two linked disacharide tetrapeptide murein units (uncrosslinked, middle of chain) [periplasm] + 0.005448 Two disacharide linked murein units, tetrapeptide corsslinked tetrapeptide (A2pm->D-ala) (middle of chain) [periplasm] + 0.000673 Three disacharide linked murein units (tetrapeptide crosslinked tetrapeptide (A2pm->D-ala) & tetrapeptide corsslinked tetrapeptide (A2pm->D-ala)) (middle of chain) [periplasm] + 0.001787 NAD(1-) [cytosol] + 4.5e-05 NADH(2-) [cytosol] + 0.000112 NADP(3-) [cytosol] + 0.000335 NADPH(4-) [cytosol] + 0.012379 ammonium [cytosol] + 0.000307 nickel(2+) [cytosol] + 0.044164 1,2-dihexadecanoyl-sn-glycero-3-phosphoethanolamine zwitterion [periplasm] + 0.03435 Phosphatidylethanolamine (dihexadec-9enoyl, n-C16:1) [periplasm] + 0.017704 Phosphatidylethanolamine (dioctadec-11-enoyl, n-C18:1) [periplasm] + 0.010599 Phosphatidylglycerol (dihexadecanoyl, n-C16:0) [periplasm] + 0.008244 Phosphatidylglycerol (dihexadec-9-enoyl, n-C16:1) [periplasm] + 0.004249 Phosphatidylglycerol (dioctadec-11-enoyl, n-C18:1) [periplasm] + 0.180021 L-phenylalanine zwitterion [cytosol] + 0.000223 ferroheme b(2-) [cytosol] + 0.214798 L-proline [cytosol] + 0.03327 1,4-butanediammonium [cytosol] + 0.000223 pyridoxal 5'-phosphate(2-) [cytosol] + 0.000223 ubiquinol-8 [cytosol] + 0.000223 riboflavin [cytosol] + 0.209684 L-serine [cytosol] + 0.000223 siroheme(8-) [cytosol] + 0.004126 sulfate [cytosol] + 0.006744 spermidine(3+) [cytosol] + 9.8e-05 succinyl-CoA(5-) [cytosol] + 0.000223 (6S)-5,6,7,8-tetrahydrofolate(2-) [cytosol] + 0.000223 thiamine(1+) diphosphate(3-) [cytosol] + 0.246506 L-threonine zwitterion [cytosol] + 0.055234 L-tryptophan zwitterion [cytosol] + 0.133993 L-tyrosine [cytosol] + 5.5e-05 ditrans,polycis-undecaprenyl diphosphate(3-) [cytosol] + 0.140101 UTP(4-) [cytosol] + 0.411184 L-valine zwitterion [cytosol] + 0.000324 zinc(2+) [cytosol] → 75.3772 ADP(3-) [cytosol] + 75.3772 hydron [cytosol] + 75.3732 phosphate [cytosol] + 0.749831 diphosphate(3-) [cytosol]. Biomass reaction, no gene assigned.
- ADP(3-) + Reduced thioredoxin → dADP(3-) + H2O + Oxidized thioredoxin in the cytosol. Ribonucleoside-diphosphate reductase (ADP), encoded by (EEFDBINF_03175 and EEFDBINF_02725 and EEFDBINF_02726) or (EEFDBINF_04541 and EEFDBINF_02725 and EEFDBINF_02726).
- hydron + NADPH(4-) + Oxidized thioredoxin → NADP(3-) + Reduced thioredoxin in the cytosol. Thioredoxin reductase (NADPH), encoded by (EEFDBINF_00949 and EEFDBINF_04541) or (EEFDBINF_03175 and EEFDBINF_00949).
- CDP(3-) + Reduced thioredoxin → dCDP(3-) + H2O + Oxidized thioredoxin in the cytosol. Ribonucleoside-diphosphate reductase (CDP), encoded by (EEFDBINF_04541 and EEFDBINF_02725 and EEFDBINF_02726) or (EEFDBINF_03175 and EEFDBINF_02725 and EEFDBINF_02726).
- Reduced thioredoxin + UDP(3-) → dUDP(3-) + H2O + Oxidized thioredoxin in the cytosol. Ribonucleoside-diphosphate reductase (UDP), encoded by (EEFDBINF_04541 and EEFDBINF_02725 and EEFDBINF_02726) or (EEFDBINF_02725 and EEFDBINF_02726 and EEFDBINF_03175).
- 3'-phosphonato-5'-adenylyl sulfate(4-) + Reduced thioredoxin → 2 hydron + adenosine 3',5'-bismonophosphate(4-) + sulfite + Oxidized thioredoxin in the cytosol. Phosphoadenylyl-sulfate reductase (thioredoxin), encoded by (EEFDBINF_03175 and EEFDBINF_03363) or (EEFDBINF_04541 and EEFDBINF_03363).
- ATP(4-) + FMN + hydron → FAD + diphosphate(3-) in the cytosol. FMN adenylyltransferase, encoded by EEFDBINF_00021.
- L-Glutamyl-tRNA(Glu) + hydron + NADPH(4-) → (S)-4-amino-5-oxopentanoic acid + NADP(3-) + TRNA (Glu) in the cytosol. Glutamyl-tRNA reductase, encoded by EEFDBINF_01432.
- ATP(4-) + L-glutamate(1-) + TRNA (Glu) → adenosine 5'-monophosphate(2-) + L-Glutamyl-tRNA(Glu) + diphosphate(3-) in the cytosol. Glutamyl-tRNA synthetase, encoded by EEFDBINF_02995.
- L-glutamate(1-) + H2O + NADP(3-) ⇌ 2-oxoglutarate(2-) + hydron + NADPH(4-) + ammonium in the cytosol. glutamate dehydrogenase (NADP), encoded by EEFDBINF_02090 or (EEFDBINF_03935 and EEFDBINF_03934).
- Acetyl-ACP + hydron + Malonyl-[acyl-carrier protein] → Acyl carrier protein + Acetoacetyl-ACP + CO2 in the cytosol. Beta-ketoacyl-ACP synthase, encoded by EEFDBINF_02863 or EEFDBINF_01267.
- Acyl carrier protein + ATP(4-) + tetradecanoate → adenosine 5'-monophosphate(2-) + Myristoyl-ACP (n-C14:0ACP) + diphosphate(3-) in the cytosol. Acyl-[acyl-carrier-protein] synthetase (n-C14:0), encoded by EEFDBINF_01266 and EEFDBINF_03444.
- KDO(2)-lipid IV(A) with laurate + Myristoyl-ACP (n-C14:0ACP) → Acyl carrier protein + (Kdo)2-lipid A(6-) (E. coli) in the cytosol. Endotoxin Synthesis (myristoyl transferase), encoded by EEFDBINF_02261.
- Acyl carrier protein + malonyl-CoA(5-) ⇌ coenzyme A(4-) + Malonyl-[acyl-carrier protein] in the cytosol. Malonyl-CoA-ACP transacylase, encoded by EEFDBINF_01266 and EEFDBINF_01264.
- hydron + Malonyl-[acyl-carrier protein] → Acetyl-ACP + CO2 in the cytosol. Malonyl-ACP decarboxylase, encoded by EEFDBINF_02863.
- Acyl carrier protein + acetyl-CoA(4-) ⇌ Acetyl-ACP + coenzyme A(4-) in the cytosol. Acetyl-CoA ACP transacylase, encoded by EEFDBINF_01266 and EEFDBINF_01263.
- Apoprotein + coenzyme A(4-) → Acyl carrier protein + hydron + adenosine 3',5'-bismonophosphate(4-) in the cytosol. Acyl-carrier protein synthase, encoded by EEFDBINF_03156 or EEFDBINF_04187.
- Acyl carrier protein + ATP(4-) + myristoleate → adenosine 5'-monophosphate(2-) + diphosphate(3-) + Cis-tetradec-7-enoyl-[acyl-carrier protein] (n-C14:1) in the cytosol. Acyl-[acyl-carrier-protein] synthetase  (n-C14:1), encoded by EEFDBINF_01266 and EEFDBINF_03444.
- hydron + Malonyl-[acyl-carrier protein] + Cis-tetradec-7-enoyl-[acyl-carrier protein] (n-C14:1) → 3-oxo-cis-palm-9-eoyl-[acyl-carrier protein] + Acyl carrier protein + CO2 in the cytosol. 3-oxoacyl-[acyl-carrier-protein] synthase (n-C16:1), encoded by EEFDBINF_02863.
- 3-oxo-cis-palm-9-eoyl-[acyl-carrier protein] + hydron + NADPH(4-) → (R)-3-hydroxy-cis-palm-9-eoyl-[acyl-carrier protein] + NADP(3-) in the cytosol. 3-oxoacyl-[acyl-carrier-protein] reductase (n-C16:1), encoded by EEFDBINF_01265.
- (R)-3-hydroxy-cis-palm-9-eoyl-[acyl-carrier protein] → H2O + Trans-3-cis-9-palmitoleoyl-[acyl-carrier protein] in the cytosol. 3-hydroxyacyl-[acyl-carrier-protein] dehydratase (n-C16:1), encoded by EEFDBINF_01015 or EEFDBINF_00177.
- hydron + NADH(2-) + Trans-3-cis-9-palmitoleoyl-[acyl-carrier protein] → Cis-hexadec-9-enoyl-[acyl-carrier protein] (n-C16:1) + NAD(1-) in the cytosol. Enoyl-[acyl-carrier-protein] reductase (NADH) (n-C16:1), encoded by EEFDBINF_01751.
- Cis-hexadec-9-enoyl-[acyl-carrier protein] (n-C16:1) + (KDO)2-lipid IVA(6-) → Acyl carrier protein + KDO(2)-lipid IV(A) with palmitoleoyl in the cytosol. Endotoxin Synthesis (palmitoleoyl ACP), encoded by EEFDBINF_02974.
- Acyl carrier protein + ATP(4-) + hexadecanoate → adenosine 5'-monophosphate(2-) + Palmitoyl-ACP (n-C16:0ACP) + diphosphate(3-) in the cytosol. Acyl-[acyl-carrier-protein] synthetase  (n-C16:0), encoded by EEFDBINF_01266 and EEFDBINF_03444.
- sn-glycerol 3-phosphate(2-) + Palmitoyl-ACP (n-C16:0ACP) → 1-palmitoyl-sn-glycerol 3-phosphate(2-) + Acyl carrier protein in the cytosol. Glycerol-3-phosphate acyltransferase (C16:0), encoded by EEFDBINF_01266 and EEFDBINF_04884.
- 1-palmitoyl-sn-glycerol 3-phosphate(2-) + Palmitoyl-ACP (n-C16:0ACP) → Acyl carrier protein + 1,2-dihexadecanoyl-sn-glycerol-3-phosphate(2-) in the cytosol. 1-hexadecanoyl-sn-glycerol 3-phosphate O-acyltransferase (n-C16:0), encoded by EEFDBINF_03742.
- Acyl carrier protein + ATP(4-) + palmitoleate → adenosine 5'-monophosphate(2-) + Cis-hexadec-9-enoyl-[acyl-carrier protein] (n-C16:1) + diphosphate(3-) in the cytosol. Acyl-[acyl-carrier-protein] synthetase  (n-C16:1), encoded by EEFDBINF_03444 and EEFDBINF_01266.
- hydron + Cis-hexadec-9-enoyl-[acyl-carrier protein] (n-C16:1) + Malonyl-[acyl-carrier protein] → 3-oxo-cis-vacc-11-enoyl-[acyl-carrier protein] + Acyl carrier protein + CO2 in the cytosol. 3-oxoacyl-[acyl-carrier-protein] synthase (n-C18:1), encoded by EEFDBINF_01267.
- 3-oxo-cis-vacc-11-enoyl-[acyl-carrier protein] + hydron + NADPH(4-) → (R)-3-hydroxy-cis-vacc-11-enoyl-[acyl-carrier protein] + NADP(3-) in the cytosol. 3-oxoacyl-[acyl-carrier-protein] reductase (n-C18:1), encoded by EEFDBINF_01265.
- (R)-3-hydroxy-cis-vacc-11-enoyl-[acyl-carrier protein] → H2O + Trans-3-cis-11-vacceoyl-[acyl-carrier protein] in the cytosol. 3-hydroxyacyl-[acyl-carrier-protein] dehydratase (n-C18:1), encoded by EEFDBINF_01015 or EEFDBINF_00177.
- hydron + NADH(2-) + Trans-3-cis-11-vacceoyl-[acyl-carrier protein] → NAD(1-) + Cis-octadec-11-enoyl-[acyl-carrier protein] (n-C18:1) in the cytosol. Enoyl-[acyl-carrier-protein] reductase (NADH) (n-C18:1), encoded by EEFDBINF_01751.
- sn-glycerol 3-phosphate(2-) + Cis-octadec-11-enoyl-[acyl-carrier protein] (n-C18:1) → 1-octadec-11-enoyl-sn-glycerol 3-phosphate + Acyl carrier protein in the cytosol. Glycerol-3-phosphate acyltransferase (C18:1), encoded by EEFDBINF_01266 and EEFDBINF_04884.
- 1-octadec-11-enoyl-sn-glycerol 3-phosphate + Cis-octadec-11-enoyl-[acyl-carrier protein] (n-C18:1) → Acyl carrier protein + 1,2-dioctadec-11-enoyl-sn-glycerol 3-phosphate in the cytosol. 1-octadec-7-enoyl-sn-glycerol 3-phosphate O-acyltransferase (n-C18:1), encoded by EEFDBINF_03742.
- (R)-3-Hydroxytetradecanoyl-[acyl-carrier protein] + UDP-N-acetyl-alpha-D-glucosamine(2-) ⇌ Acyl carrier protein + UDP-3-O-[(3R)-3-hydroxytetradecanoyl]-N-acetylglucosamine(2-) in the cytosol. UDP-N-acetylglucosamine acyltransferase, encoded by EEFDBINF_01266 and EEFDBINF_00178.
- Acyl carrier protein + ATP(4-) + oleate → adenosine 5'-monophosphate(2-) + Cis-octadec-11-enoyl-[acyl-carrier protein] (n-C18:1) + diphosphate(3-) in the cytosol. Acyl-[acyl-carrier-protein] synthetase  (n-C18:1), encoded by EEFDBINF_01266 and EEFDBINF_03444.
- hydron + Cis-octadec-11-enoyl-[acyl-carrier protein] (n-C18:1) + phosphate → Acyl carrier protein + Octadecanoyl-phosphate (n-C18:1) in the cytosol. Acyl-(acyl carrier protein):phosphate acyltransferase (C18:1), encoded by EEFDBINF_01266 and EEFDBINF_01262.
- Acyl carrier protein + ATP(4-) + decanoate → adenosine 5'-monophosphate(2-) + Decanoyl-ACP (n-C10:0ACP) + diphosphate(3-) in the cytosol. Acyl-[acyl-carrier-protein] synthetase  (n-C10:0), encoded by EEFDBINF_01266 and EEFDBINF_03444.
- Decanoyl-ACP (n-C10:0ACP) + hydron + Malonyl-[acyl-carrier protein] → 3-Oxododecanoyl-[acyl-carrier protein] + Acyl carrier protein + CO2 in the cytosol. 3-oxoacyl-[acyl-carrier-protein] synthase (n-C12:0), encoded by EEFDBINF_01267 or EEFDBINF_02863.
- 3-Oxododecanoyl-[acyl-carrier protein] + hydron + NADPH(4-) ⇌ (R)-3-Hydroxydodecanoyl-[acyl-carrier protein] + NADP(3-) in the cytosol. 3-oxoacyl-[acyl-carrier-protein] reductase (n-C12:0), encoded by EEFDBINF_01265.
- (R)-3-Hydroxydodecanoyl-[acyl-carrier protein] → H2O + Trans-Dodec-2-enoyl-[acyl-carrier protein] in the cytosol. 3-hydroxyacyl-[acyl-carrier-protein] dehydratase (n-C12:0), encoded by EEFDBINF_00177 or EEFDBINF_01015.
- hydron + NADPH(4-) + Trans-Dodec-2-enoyl-[acyl-carrier protein] → Dodecanoyl-ACP (n-C12:0ACP) + NADP(3-) in the cytosol. Enoyl-[acyl-carrier-protein] reductase (NADPH) (n-C12:0), encoded by EEFDBINF_01751.
- Dodecanoyl-ACP (n-C12:0ACP) + (KDO)2-lipid IVA(6-) → Acyl carrier protein + KDO(2)-lipid IV(A) with laurate in the cytosol. Endotoxin Synthesis (lauroyl transferase), encoded by EEFDBINF_01227.
- Acyl carrier protein + ATP(4-) + octanoate → adenosine 5'-monophosphate(2-) + Octanoyl-ACP (n-C8:0ACP) + diphosphate(3-) in the cytosol. Acyl-[acyl-carrier-protein] synthetase  (n-C8:0), encoded by EEFDBINF_01266 and EEFDBINF_03444.
- hydron + Malonyl-[acyl-carrier protein] + Octanoyl-ACP (n-C8:0ACP) → 3-Oxodecanoyl-[acyl-carrier protein] + Acyl carrier protein + CO2 in the cytosol. 3-oxoacyl-[acyl-carrier-protein] synthase (n-C10:0), encoded by EEFDBINF_02863 or EEFDBINF_01267.
- 3-Oxodecanoyl-[acyl-carrier protein] + hydron + NADPH(4-) ⇌ (R)-3-Hydroxydecanoyl-[acyl-carrier protein] + NADP(3-) in the cytosol. 3-oxoacyl-[acyl-carrier-protein] reductase (n-C10:0), encoded by EEFDBINF_01265.
- (R)-3-Hydroxydecanoyl-[acyl-carrier protein] → H2O + Trans-Dec-2-enoyl-[acyl-carrier protein] in the cytosol. 3-hydroxyacyl-[acyl-carrier-protein] dehydratase (n-C10:0), encoded by EEFDBINF_01015 or EEFDBINF_00177.
- Trans-Dec-2-enoyl-[acyl-carrier protein] ⇌ Cis-dec-3-enoyl-[acyl-carrier protein] (n-C10:1) in the cytosol. Trans-2-decenoyl-ACP isomerase, encoded by EEFDBINF_01015.
- Cis-dec-3-enoyl-[acyl-carrier protein] (n-C10:1) + hydron + Malonyl-[acyl-carrier protein] → 3-oxo-cis-dodec-5-enoyl-[acyl-carrier protein] + Acyl carrier protein + CO2 in the cytosol. 3-oxoacyl-[acyl-carrier-protein] synthase (n-C12:1), encoded by EEFDBINF_02863.
- 3-oxo-cis-dodec-5-enoyl-[acyl-carrier protein] + hydron + NADPH(4-) → (R)-3-hydroxy-cis-dodec-5-enoyl-[acyl-carrier protein] + NADP(3-) in the cytosol. 3-oxoacyl-[acyl-carrier-protein] reductase (n-C12:1), encoded by EEFDBINF_01265.
- (R)-3-hydroxy-cis-dodec-5-enoyl-[acyl-carrier protein] → H2O + Trans-3-cis-5-dodecenoyl-[acyl-carrier protein] in the cytosol. 3-hydroxyacyl-[acyl-carrier-protein] dehydratase (n-C12:1), encoded by EEFDBINF_01015 or EEFDBINF_00177.
- hydron + NADPH(4-) + Trans-3-cis-5-dodecenoyl-[acyl-carrier protein] → Cis-dodec-5-enoyl-[acyl-carrier protein] (n-C12:1) + NADP(3-) in the cytosol. Enoyl-[acyl-carrier-protein] reductase (NADPH) (n-C12:1), encoded by EEFDBINF_01751.
- Cis-dodec-5-enoyl-[acyl-carrier protein] (n-C12:1) + hydron + Malonyl-[acyl-carrier protein] → 3-oxo-cis-myristol-7-eoyl-[acyl-carrier protein] + Acyl carrier protein + CO2 in the cytosol. 3-oxoacyl-[acyl-carrier-protein] synthase (n-C14:1), encoded by EEFDBINF_02863.
- 3-oxo-cis-myristol-7-eoyl-[acyl-carrier protein] + hydron + NADPH(4-) → (R)-3-hydroxy-cis-myristol-7-eoyl-[acyl-carrier protein] + NADP(3-) in the cytosol. 3-oxoacyl-[acyl-carrier-protein] reductase (n-C14:1), encoded by EEFDBINF_01265.
- (R)-3-hydroxy-cis-myristol-7-eoyl-[acyl-carrier protein] → H2O + Trans-3-cis-7-myristoleoyl-[acyl-carrier protein] in the cytosol. 3-hydroxyacyl-[acyl-carrier-protein] dehydratase (n-C14:1), encoded by EEFDBINF_01015 or EEFDBINF_00177.
- hydron + NADPH(4-) + Trans-3-cis-7-myristoleoyl-[acyl-carrier protein] → NADP(3-) + Cis-tetradec-7-enoyl-[acyl-carrier protein] (n-C14:1) in the cytosol. Enoyl-[acyl-carrier-protein] reductase (NADPH) (n-C14:1), encoded by EEFDBINF_01751.
- sn-glycerol 3-phosphate(2-) + Cis-tetradec-7-enoyl-[acyl-carrier protein] (n-C14:1) → 1-tetradec-7-enoyl-sn-glycerol 3-phosphate + Acyl carrier protein in the cytosol. Glycerol-3-phosphate acyltransferase (C14:1), encoded by EEFDBINF_01266 and EEFDBINF_04884.
- 1-tetradec-7-enoyl-sn-glycerol 3-phosphate + Cis-tetradec-7-enoyl-[acyl-carrier protein] (n-C14:1) → Acyl carrier protein + 1,2-ditetradec-7-enoyl-sn-glycerol 3-phosphate in the cytosol. 1-tetradec-7-enoyl-sn-glycerol 3-phosphate O-acyltransferase (n-C14:1), encoded by EEFDBINF_03742.
- Acyl carrier protein + ATP(4-) + octadecanoate → adenosine 5'-monophosphate(2-) + Octadecanoyl-ACP (n-C18:0ACP) + diphosphate(3-) in the cytosol. Acyl-[acyl-carrier-protein] synthetase  (n-C18:0), encoded by EEFDBINF_01266 and EEFDBINF_03444.
- sn-glycerol 3-phosphate(2-) + Octadecanoyl-ACP (n-C18:0ACP) → 1-stearoyl-sn-glycero-3-phosphate(2-) + Acyl carrier protein in the cytosol. Glycerol-3-phosphate acyltransferase (C18:0), encoded by EEFDBINF_01266 and EEFDBINF_04884.
- 1-stearoyl-sn-glycero-3-phosphate(2-) + Octadecanoyl-ACP (n-C18:0ACP) → Acyl carrier protein + 1,2-dioctadecanoyl-sn-glycerol 3-phosphate in the cytosol. 1-octadecanoyl-sn-glycerol 3-phosphate O-acyltransferase (n-C18:0), encoded by EEFDBINF_03742.
- Acyl carrier protein + ATP(4-) + dodecanoate → adenosine 5'-monophosphate(2-) + Dodecanoyl-ACP (n-C12:0ACP) + diphosphate(3-) in the cytosol. Acyl-[acyl-carrier-protein] synthetase  (n-C12:0), encoded by EEFDBINF_01266 and EEFDBINF_03444.
- 1-lauroyl-sn-glycerol 3-phosphate(2-) + Dodecanoyl-ACP (n-C12:0ACP) → Acyl carrier protein + 1,2-didodecanoyl-sn-glycerol 3-phosphate in the cytosol. 1-tetradecanoyl-sn-glycerol 3-phosphate O-acyltransferase (n-C12:0), encoded by EEFDBINF_03742.
- H2O + 1,2-didodecanoyl-sn-glycerol 3-phosphate → 1,2-dilauroyl-sn-glycerol + phosphate in the cytosol. Phosphatidate phosphatase (n-C12:0), encoded by EEFDBINF_01762.
- 1,2-dilauroyl-sn-glycerol + ATP(4-) → ADP(3-) + hydron + 1,2-didodecanoyl-sn-glycerol 3-phosphate in the cytosol. Diacylglycerol kinase (n-C12:0), encoded by EEFDBINF_01140.
- CTP(4-) + hydron + 1,2-didodecanoyl-sn-glycerol 3-phosphate → CDP-1,2-didodecanoylglycerol + diphosphate(3-) in the cytosol. CDP-diacylglycerol synthetase (n-C12:0), encoded by EEFDBINF_01661.
- CDP-1,2-didodecanoylglycerol + sn-glycerol 3-phosphate(2-) → cytidine 5'-monophosphate(2-) + hydron + Phosphatidylglycerophosphate (didodecanoyl, n-C12:0) in the cytosol. Phosphatidylglycerol synthase (n-C12:0), encoded by EEFDBINF_02315.
- H2O + Phosphatidylglycerophosphate (didodecanoyl, n-C12:0) → Phosphatidylglycerol (didodecanoyl, n-C12:0) + phosphate in the cytosol. Phosphatidylglycerol phosphate phosphatase (n-C14:0), encoded by EEFDBINF_00444 or EEFDBINF_01762.
- 2-Acyl-sn-glycero-3-phosphoglycerol (n-C12:0) + Phosphatidylglycerol (didodecanoyl, n-C12:0) → Acyl phosphatidylglycerol (n-C12:0) + sn-glycero-3-phosphoglycerol(1-) in the cytosol. Lysophospholipase L2 (acyltransferase, 2-acyl-glycerophosphoglycerol, n-C12:0), encoded by EEFDBINF_04589.
- 2-Acyl-sn-glycero-3-phosphoethanolamine (n-C12:0) + Phosphatidylglycerol (didodecanoyl, n-C12:0) → Acyl phosphatidylglycerol (n-C12:0) + glycerophosphatidylethanolamine in the cytosol. Lysophospholipase L2 (acyltransferase, 2-acyl-glycerophosphoethanolamine, n-C12:0), encoded by EEFDBINF_04589.
- FAD + hydron + NADH(2-) → FADH2(2-) + NAD(1-) in the cytosol. FAD reductase, encoded by EEFDBINF_04606.
- FADH2(2-) + 2 iron(3+) → FAD + 2 iron(2+) + 2 hydron in the cytosol. Fe(III) reduction, encoded by EEFDBINF_04606.
- iron(2+) + Sirohydrochlorin → 3 hydron + siroheme(8-) in the cytosol. Sirohydrochlorin ferrochelatase, encoded by EEFDBINF_04082.
- FMN + hydron + NADPH(4-) → FMNH2(2-) + NADP(3-) in the cytosol. FMN reductase, encoded by EEFDBINF_04606 or EEFDBINF_00998 or (EEFDBINF_03365 and EEFDBINF_03364).
- FMNH2(2-) + isethionate + dioxygen → FMN + (Z)-1,2-ethenediol + H2O + hydron + sulfite in the cytosol. FMNH2-dependent monooxygenase, encoded by EEFDBINF_00996.
- FMN + H2O → phosphate + riboflavin in the cytosol. Acid phosphatase (FMN), encoded by EEFDBINF_04576 or EEFDBINF_00475 or EEFDBINF_00905.
- ATP(4-) + riboflavin → ADP(3-) + FMN + hydron in the cytosol. Riboflavin kinase, encoded by EEFDBINF_00021.
- FMN + hydron + NADH(2-) → FMNH2(2-) + NAD(1-) in the cytosol. FMN reductase, encoded by EEFDBINF_00998 or EEFDBINF_04606.
- ethanesulfonate + FMNH2(2-) + dioxygen → acetaldehyde + FMN + H2O + hydron + sulfite in the cytosol. FMNH2-dependent monooxygenase (ethanesulfonate), encoded by EEFDBINF_00996.
- 2 hydron + (6R)-5,10-methylenetetrahydrofolate(2-) + NADH(2-) → 5-Methyltetrahydrofolate + NAD(1-) in the cytosol. 5,10-methylenetetrahydrofolate reductase (NADH), encoded by EEFDBINF_04715.
- 5-Methyltetrahydrofolate + L-homocysteine zwitterion → hydron + L-methionine + (6S)-5,6,7,8-tetrahydrofolate(2-) in the cytosol. Methionine synthase, encoded by EEFDBINF_04793 or EEFDBINF_04593.
- acetyl-CoA(4-) + hydron + Malonyl-[acyl-carrier protein] → Acetoacetyl-ACP + CO2 + coenzyme A(4-) in the cytosol. Beta-ketoacyl-ACP synthase (2), encoded by EEFDBINF_01263.
- Acetoacetyl-ACP + hydron + NADPH(4-) ⇌ (3R)-3-Hydroxyacyl-[acyl-carrier protein] + NADP(3-) in the cytosol. 3-oxoacyl-[acyl-carrier-protein] reductase (n-C4:0), encoded by EEFDBINF_01265.
- (3R)-3-Hydroxyacyl-[acyl-carrier protein] → But-2-enoyl-[acyl-carrier protein] + H2O in the cytosol. 3-hydroxyacyl-[acyl-carrier-protein] dehydratase (n-C4:0), encoded by EEFDBINF_01015 or EEFDBINF_00177.
- But-2-enoyl-[acyl-carrier protein] + hydron + NADPH(4-) → Butyryl-ACP (n-C4:0ACP) + NADP(3-) in the cytosol. Enoyl-[acyl-carrier-protein] reductase (NADPH) (n-C4:0), encoded by EEFDBINF_01751.
- Butyryl-ACP (n-C4:0ACP) + hydron + Malonyl-[acyl-carrier protein] → 3-Oxohexanoyl-[acyl-carrier protein] + Acyl carrier protein + CO2 in the cytosol. 3-oxoacyl-[acyl-carrier-protein] synthase (n-C6:0), encoded by EEFDBINF_01267 or EEFDBINF_02863.
- 3-Oxohexanoyl-[acyl-carrier protein] + hydron + NADPH(4-) ⇌ (R)-3-Hydroxyhexanoyl-[acyl-carrier protein] + NADP(3-) in the cytosol. 3-oxoacyl-[acyl-carrier-protein] reductase (n-C6:0), encoded by EEFDBINF_01265.
- (R)-3-Hydroxyhexanoyl-[acyl-carrier protein] → H2O + Trans-Hex-2-enoyl-[acyl-carrier protein] in the cytosol. 3-hydroxyacyl-[acyl-carrier-protein] dehydratase (n-C6:0), encoded by EEFDBINF_01015 or EEFDBINF_00177.
- hydron + NADPH(4-) + Trans-Hex-2-enoyl-[acyl-carrier protein] → Hexanoyl-ACP (n-C6:0ACP) + NADP(3-) in the cytosol. Enoyl-[acyl-carrier-protein] reductase (NADPH) (n-C6:0), encoded by EEFDBINF_01751.
- hydron + Hexanoyl-ACP (n-C6:0ACP) + Malonyl-[acyl-carrier protein] → 3-Oxooctanoyl-[acyl-carrier protein] + Acyl carrier protein + CO2 in the cytosol. 3-oxoacyl-[acyl-carrier-protein] synthase (n-C8:0), encoded by EEFDBINF_02863 or EEFDBINF_01267.
- 3-Oxooctanoyl-[acyl-carrier protein] + hydron + NADPH(4-) ⇌ (R)-3-Hydroxyoctanoyl-[acyl-carrier protein] + NADP(3-) in the cytosol. 3-oxoacyl-[acyl-carrier-protein] reductase (n-C8:0), encoded by EEFDBINF_01265.
- (R)-3-Hydroxyoctanoyl-[acyl-carrier protein] → H2O + Trans-Oct-2-enoyl-[acyl-carrier protein] in the cytosol. 3-hydroxyacyl-[acyl-carrier-protein] dehydratase (n-C8:0), encoded by EEFDBINF_01015 or EEFDBINF_00177.
- hydron + NADPH(4-) + Trans-Oct-2-enoyl-[acyl-carrier protein] → NADP(3-) + Octanoyl-ACP (n-C8:0ACP) in the cytosol. Enoyl-[acyl-carrier-protein] reductase (NADPH) (n-C8:0), encoded by EEFDBINF_01751.
- H2O + Octanoyl-ACP (n-C8:0ACP) → Acyl carrier protein + hydron + octanoate in the cytosol. Fatty-acyl-ACP hydrolase, encoded by EEFDBINF_00430.
- CTP(4-) + hydron + 1,2-dihexadec-9-enoyl-sn-glycerol 3-phosphate → CDP-1,2-dihexadec-9-enoylglycerol + diphosphate(3-) in the cytosol. CDP-diacylglycerol synthetase (n-C16:1), encoded by EEFDBINF_00172.
- CDP-1,2-dihexadec-9-enoylglycerol + H2O → cytidine 5'-monophosphate(2-) + 2 hydron + 1,2-dihexadec-9-enoyl-sn-glycerol 3-phosphate in the cytosol. CDP-Diacylglycerol pyrophostatase (n-C16:1), encoded by EEFDBINF_04688.
- H2O + 1,2-dihexadec-9-enoyl-sn-glycerol 3-phosphate → 1,2-di-palmitoleoyl-2-sn-glycerol + phosphate in the cytosol. Phosphatidate phosphatase (n-C16:1), encoded by EEFDBINF_01762.
- 1,2-di-palmitoleoyl-2-sn-glycerol + ATP(4-) → ADP(3-) + hydron + 1,2-dihexadec-9-enoyl-sn-glycerol 3-phosphate in the cytosol. Diacylglycerol kinase (n-C16:1), encoded by EEFDBINF_04885.
- ADP(3-) + Glutaredoxin (reduced) → dADP(3-) + Glutaredoxin (oxidized) + H2O in the cytosol. Ribonucleoside-diphosphate reductase (ADP) (glutaredoxin), encoded by (EEFDBINF_03268 and EEFDBINF_03269 and EEFDBINF_01237) or (EEFDBINF_03268 and EEFDBINF_03269 and EEFDBINF_04339) or (EEFDBINF_00910 and EEFDBINF_03268 and EEFDBINF_03269) or (EEFDBINF_03268 and EEFDBINF_03269 and EEFDBINF_01945).
- Glutaredoxin (oxidized) + 2 glutathionate(1-) → Glutaredoxin (reduced) + glutathione disulfide(2-) in the cytosol. Glutaredoxin reductase, encoded by EEFDBINF_01237 or EEFDBINF_04339 or EEFDBINF_01945 or EEFDBINF_00910.
- CDP(3-) + Glutaredoxin (reduced) → dCDP(3-) + Glutaredoxin (oxidized) + H2O in the cytosol. Ribonucleoside-diphosphate reductase (CDP) (glutaredoxin), encoded by (EEFDBINF_00910 and EEFDBINF_03268 and EEFDBINF_03269) or (EEFDBINF_03268 and EEFDBINF_03269 and EEFDBINF_04339) or (EEFDBINF_03268 and EEFDBINF_03269 and EEFDBINF_01237) or (EEFDBINF_03268 and EEFDBINF_03269 and EEFDBINF_01945).
- Glutaredoxin (reduced) + UDP(3-) → dUDP(3-) + Glutaredoxin (oxidized) + H2O in the cytosol. Ribonucleoside-diphosphate reductase (UDP) (glutaredoxin), encoded by (EEFDBINF_00910 and EEFDBINF_03268 and EEFDBINF_03269) or (EEFDBINF_03268 and EEFDBINF_03269 and EEFDBINF_04339) or (EEFDBINF_03268 and EEFDBINF_03269 and EEFDBINF_01945) or (EEFDBINF_03268 and EEFDBINF_03269 and EEFDBINF_01237).
- Glutaredoxin (reduced) + 3'-phosphonato-5'-adenylyl sulfate(4-) → Glutaredoxin (oxidized) + 2 hydron + adenosine 3',5'-bismonophosphate(4-) + sulfite in the cytosol. Phosphoadenylyl-sulfate reductase (glutaredoxin), encoded by (EEFDBINF_04339 and EEFDBINF_03363) or (EEFDBINF_00910 and EEFDBINF_03363) or (EEFDBINF_01237 and EEFDBINF_03363) or (EEFDBINF_01945 and EEFDBINF_03363).
- CTP(4-) + hydron + 1,2-dioctadec-11-enoyl-sn-glycerol 3-phosphate → CDP-1,2-dioctadec-11-enoylglycerol + diphosphate(3-) in the cytosol. CDP-diacylglycerol synthetase (n-C18:1), encoded by EEFDBINF_00172.
- CDP-1,2-dioctadec-11-enoylglycerol + H2O → cytidine 5'-monophosphate(2-) + 2 hydron + 1,2-dioctadec-11-enoyl-sn-glycerol 3-phosphate in the cytosol. CDP-Diacylglycerol pyrophostatase (n-C18:1), encoded by EEFDBINF_04688.
- H2O + 1,2-dioctadec-11-enoyl-sn-glycerol 3-phosphate → 1,2-di-[(11Z)-octadecenoyl]glycerol + phosphate in the cytosol. Phosphatidate phosphatase (n-C18:1), encoded by EEFDBINF_01762.
- 1,2-di-[(11Z)-octadecenoyl]glycerol + ATP(4-) → ADP(3-) + hydron + 1,2-dioctadec-11-enoyl-sn-glycerol 3-phosphate in the cytosol. Diacylglycerol kinase (n-C18:1), encoded by EEFDBINF_04885.
- hydron + NADH(2-) + Trans-3-cis-7-myristoleoyl-[acyl-carrier protein] → NAD(1-) + Cis-tetradec-7-enoyl-[acyl-carrier protein] (n-C14:1) in the cytosol. Enoyl-[acyl-carrier-protein] reductase (NADH) (n-C14:1), encoded by EEFDBINF_01751.
- H2O + Cis-tetradec-7-enoyl-[acyl-carrier protein] (n-C14:1) → Acyl carrier protein + hydron + myristoleate in the cytosol. Fatty-acyl-ACP hydrolase, encoded by EEFDBINF_00430.
- hydron + NADPH(4-) + Trans-3-cis-11-vacceoyl-[acyl-carrier protein] → NADP(3-) + Cis-octadec-11-enoyl-[acyl-carrier protein] (n-C18:1) in the cytosol. Enoyl-[acyl-carrier-protein] reductase (NADPH) (n-C18:1), encoded by EEFDBINF_01751.
- 3-Oxotetradecanoyl-[acyl-carrier protein] + hydron + NADPH(4-) ⇌ (R)-3-Hydroxytetradecanoyl-[acyl-carrier protein] + NADP(3-) in the cytosol. 3-oxoacyl-[acyl-carrier-protein] reductase (n-C14:0), encoded by EEFDBINF_01265.
- (R)-3-Hydroxytetradecanoyl-[acyl-carrier protein] + UDP-3-O-[(3R)-3-hydroxytetradecanoyl]-alpha-D-glucosamine(1-) → Acyl carrier protein + hydron + UDP-2,3-bis(3-hydroxytetradecanoyl)glucosamine in the cytosol. UDP-3-O-(3-hydroxymyristoyl)glucosamine acyltransferase, encoded by EEFDBINF_00176.
- H2O + UDP-2,3-bis(3-hydroxytetradecanoyl)glucosamine → 2 hydron + lipid X(2-) + uridine 5'-monophosphate(2-) in the cytosol. UDP-sugar hydrolase, encoded by EEFDBINF_00552.
- CTP(4-) + hydron + 1,2-dimyrsitoylphosphatidate(2-) → CDP-1,2-ditetradecanoylglycerol + diphosphate(3-) in the cytosol. CDP-diacylglycerol synthetase (n-C14:0), encoded by EEFDBINF_00172.
- CDP-1,2-ditetradecanoylglycerol + L-serine → cytidine 5'-monophosphate(2-) + hydron + Phosphatidylserine (ditetradecanoyl, n-C14:0) in the cytosol. Phosphatidylserine syntase (n-C14:0), encoded by EEFDBINF_03178.
- hydron + Phosphatidylserine (ditetradecanoyl, n-C14:0) → CO2 + Phosphatidylethanolamine (ditetradecanoyl, n-C14:0) in the cytosol. Phosphatidylserine decarboxylase (n-C14:0), encoded by EEFDBINF_05073.
- CTP(4-) + hydron + 1,2-dioctadecanoyl-sn-glycerol 3-phosphate → CDP-1,2-dioctadecanoylglycerol + diphosphate(3-) in the cytosol. CDP-diacylglycerol synthetase (n-C18:0), encoded by EEFDBINF_00172.
- CDP-1,2-dioctadecanoylglycerol + sn-glycerol 3-phosphate(2-) → cytidine 5'-monophosphate(2-) + hydron + Phosphatidylglycerophosphate (dioctadecanoyl, n-C18:0) in the cytosol. Phosphatidylglycerol synthase (n-C18:0), encoded by EEFDBINF_02315.
- H2O + Phosphatidylglycerophosphate (dioctadecanoyl, n-C18:0) → Phosphatidylglycerol (dioctadecanoyl, n-C18:0) + phosphate in the cytosol. Phosphatidylglycerol phosphate phosphatase (n-C18:0), encoded by EEFDBINF_00444 or EEFDBINF_01762.
- 2-Acyl-sn-glycero-3-phosphoglycerol (n-C18:0) + Phosphatidylglycerol (dioctadecanoyl, n-C18:0) → Acyl phosphatidylglycerol (n-C18:0) + sn-glycero-3-phosphoglycerol(1-) in the cytosol. Lysophospholipase L2 (acyltransferase, 2-acyl-glycerophosphoglycerol, n-C18:0), encoded by EEFDBINF_04589.
- 2-octadecanoyl-sn-glycero-3-phosphoethanolamine + Phosphatidylglycerol (dioctadecanoyl, n-C18:0) → Acyl phosphatidylglycerol (n-C18:0) + glycerophosphatidylethanolamine in the cytosol. Lysophospholipase L2 (acyltransferase, 2-acyl-glycerophosphoethanolamine, n-C18:0), encoded by EEFDBINF_04589.
- CTP(4-) + hydron + 1,2-ditetradec-7-enoyl-sn-glycerol 3-phosphate → CDP-1,2-ditetradec-7-enoylglycerol + diphosphate(3-) in the cytosol. CDP-diacylglycerol synthetase (n-C14:1), encoded by EEFDBINF_00172.
- CDP-1,2-ditetradec-7-enoylglycerol + H2O → cytidine 5'-monophosphate(2-) + 2 hydron + 1,2-ditetradec-7-enoyl-sn-glycerol 3-phosphate in the cytosol. CDP-Diacylglycerol pyrophostatase (n-C14:1), encoded by EEFDBINF_04688.
- H2O + 1,2-ditetradec-7-enoyl-sn-glycerol 3-phosphate → 1,2-di-(7Z-tetradecenoyl)-sn-glycerol + phosphate in the cytosol. Phosphatidate phosphatase (n-C14:1), encoded by EEFDBINF_01762.
- 1,2-di-(7Z-tetradecenoyl)-sn-glycerol + ATP(4-) → ADP(3-) + hydron + 1,2-ditetradec-7-enoyl-sn-glycerol 3-phosphate in the cytosol. Diacylglycerol kinase (n-C14:1), encoded by EEFDBINF_04885.
- hydron + NADH(2-) + Trans-octadec-2-enoyl-[acyl-carrier protein] → NAD(1-) + Octadecanoyl-ACP (n-C18:0ACP) in the cytosol. Enoyl-[acyl-carrier-protein] reductase (NADH) (n-C18:0), encoded by EEFDBINF_01751.
- hydron + Octadecanoyl-ACP (n-C18:0ACP) + phosphate → Acyl carrier protein + Octadecanoyl-phosphate (n-C18:0) in the cytosol. Acyl-(acyl carrier protein):phosphate acyltransferase (C18:0), encoded by EEFDBINF_01266 and EEFDBINF_01262.